1261066.4 (emmamglass/Gardnerella_Pangenome): Pyrimidine metabolism
Organism: Gardnerella vaginalis JCP8108
37 reactions and 52 genes.
The model file names no subsystems; reactions are grouped by the subsystem or pathway that their identifiers have in BiGG, VMH, KEGG or MetaCyc, so a group may be only a fragment of its pathway.
Identifiers like gvh:HMPREF9231_1282 are KEGG genes, often of other species, which seem to stand in for this genome's matching genes.

reaction | equation | compartment | EC | gene rule | PMID
rxn05818_c: Deoxycytidine Triphosphate:Dna Deoxynucleotidyltransferase (Dna-Directed) | PPi → dCTP | cytosol | 2.7.7.7 | gvh:HMPREF9231_1282 or gvh:HMPREF9231_1326 or gvg:HMPREF0421_20519 or sphd:HY78_02190 or lsj:LSJ_0813c or gvg:HMPREF0421_21184 or sti:Sthe_0940 or gvh:HMPREF9231_0826 or hho:HydHO_0530 or gvg:HMPREF0421_20562 or gvh:HMPREF9231_0002 or ptn:PTRA_a2433 or mrb:Mrub_2285 | -
rxn32567_c: Dctp Deaminase | H2O + H+ + dCTP ⇌ NH3 + dUTP | cytosol | 3.5.4.13 | gvg:HMPREF0421_20194 | -
rxn32257_c: Dutp Pyrophosphatase | dUTP + H2O → dUMP + PPi + 2 H+ | cytosol | 3.6.1.19, 3.6.1.23 | gvg:HMPREF0421_20624 or gvg:HMPREF0421_20398 or cst:CLOST_0588 | -
rxn30447_c: ATP:dUMP phosphotransferase | ATP + H+ + dUMP ⇌ ADP + dUDP | cytosol | 2.7.4.4, 2.7.4.9 | gvg:HMPREF0421_20269 | -
rxn30431_c: 2'-Deoxyuridine 5'-diphosphate:oxidized-thioredoxin | trdrd + UDP ⇌ dUDP + trdox + H2O | cytosol | 1.17.4.1 | jpo:G7058_09485 or gvg:HMPREF0421_21332 or mev:Metev_0772 or gva:HMPREF0424_0176 | -
rxn30430_c: 2'-Deoxycytidine diphosphate:oxidized-thioredoxin 2'-oxidoreductase | CDP + trdrd ⇌ dCDP + H2O + trdox | cytosol | 1.17.4.1 | jpo:G7058_09485 or gvg:HMPREF0421_21332 or mev:Metev_0772 or gva:HMPREF0424_0176 | -
rxn28376_c: Cytidylate Kinase | dCMP + ATP + H+ ⇌ ADP + dCDP | cytosol | 2.7.4.14, 2.7.4.25 | ske:Sked_19860 | -
rxn32758_c: Thioredoxin Reductase (Nadph) | NADPH + H+ + trdox ⇌ NADP + trdrd | cytosol | 1.6.4.5, 1.8.1.9 | nou:Natoc_1353 or tsm:ASU32_13775 or gvg:HMPREF0421_20118 or cmr:Cycma_1744 or tnr:Thena_0898 | -
rxn32556_c: 5,10-Methylenetetrahydrofolate:dUMP C-methyltransferase | 5-10-Methylenetetrahydrofolate + dUMP → dTMP + Dihydrofolate | cytosol | 2.1.1.45 | gvg:HMPREF0421_20547 | -
rxn33672_c: Thymidylate Kinase | dTMP + ATP + H+ ⇌ dTDP + ADP | cytosol | 2.7.4.12, 2.7.4.13, 2.7.4.9 | gvg:HMPREF0421_20269 | -
rxn29955_c: 5'-nucleotidase (dTMP) | H2O + dTMP → Thymidine + Phosphate | cytosol | 3.1.3.35, 3.1.3.5 | bih:BIP78_1623 | -
rxn29956_c: 5'-Nucleotidase (Dump) | H2O + dUMP → Phosphate + Deoxyuridine | cytosol | 3.1.3.5 | bih:BIP78_1623 | -
rxn01799_c: deoxyuridine:orthophosphate 2-deoxy-D-ribosyltransferase | Deoxyuridine + Phosphate ⇌ Uracil + deoxyribose-1-phosphate | cytosol | 2.4.2.1, 2.4.2.23, 2.4.2.3 | psyt:DSAG12_03462 | -
rxn01366_c: Uridine:Phosphate Alpha-D-Ribosyltransferase | Uridine + Phosphate ⇌ Uracil + Ribose 1-phosphate | cytosol | 2.4.2.2, 2.4.2.3 | psyt:DSAG12_03462 | -
rxn29942_c: UMP diphosphorylase | Uracil + PRPP → PPi + H+ + UMP | cytosol | 2.4.2.9 | gvg:HMPREF0421_20089 | -
rxn32095_c: Ump Kinase | ATP + H+ + UMP ⇌ ADP + UDP | cytosol | 2.7.4.14, 2.7.4.22, 2.7.4.4 | ske:Sked_19860 or gvg:HMPREF0421_20809 | -
rxn31059_c: Rxnqt-4150 | H2O + UMP → Phosphate + Uridine | cytosol | 3.1.3.5 | bih:BIP78_1623 | -
rxn05819_c: Deoxythymidine Triphosphate:Dna Deoxynucleotidyltransferase (Dna-Directed) | PPi → TTP | cytosol | 2.7.7.7 | gvh:HMPREF9231_1282 or gvh:HMPREF9231_1326 or gvg:HMPREF0421_20519 or sphd:HY78_02190 or lsj:LSJ_0813c or gvg:HMPREF0421_21184 or sti:Sthe_0940 or gvh:HMPREF9231_0826 or hho:HydHO_0530 or gvg:HMPREF0421_20562 or gvh:HMPREF9231_0002 or ptn:PTRA_a2433 or mrb:Mrub_2285 | -
rxn38060_c: CARBPSYN-RXN | H2CO3 + H2O + 2 ATP + L-Glutamine → Carbamoylphosphate + 2 ADP + Phosphate + L-Glutamate + 2 H+ | cytosol | 6.3.5.5 | gvh:HMPREF9231_0806 or gvh:HMPREF9231_0807 or haxi:HAALTHF_04080n | -
rxn35448_c: ASPCARBTRANS-RXN | L-Aspartate + Carbamoylphosphate → N-Carbamoyl-L-aspartate + Phosphate + H+ | cytosol | 2.1.3.2 | gvg:HMPREF0421_20748 | -
rxn35449_c: Dihydroorotase | H+ + N-Carbamoyl-L-aspartate ⇌ H2O + S-Dihydroorotate | cytosol | 3.5.2.3 | gvg:HMPREF0421_20749 | -
rxn31423_c: (S)-dihydroorotate:quinone oxidoreductase | S-Dihydroorotate + Chinone ⇌ Orotate + Quinol | cytosol | 1.3.5.2 | gvh:HMPREF9231_1161 | -
rxn38243_c: OPRT | PPi + H+ + Orotidylic acid ⇌ PRPP + Orotate | cytosol | 2.4.2.10 | bla:BLA_0674 or gvg:HMPREF0421_20753 | -
rxn01361_c: (S)-Dihydroorotate:Nad+ Oxidoreductase | NAD + S-Dihydroorotate ⇌ NADH + H+ + Orotate | cytosol | 1.3.1.14, 1.3.3.2 | gvg:HMPREF0421_20752 | -
rxn38244_c: ODCase | Orotidylic acid + H+ → UMP + CO2 | cytosol | 4.1.1.23 | gvh:HMPREF9231_0814 or gvg:HMPREF0421_20759 | -
rxn27766_c: Cytidylate Kinase | CMP + ATP + H+ ⇌ ADP + CDP | cytosol | 2.7.4.14, 2.7.4.25 | ske:Sked_19860 | -
rxn05848_c: UTP:RNA uridylyltransferase | PPi → UTP | cytosol | 2.7.7.48, 2.7.7.52, 2.7.7.6 | gvg:HMPREF0421_21209 or gvh:HMPREF9231_0331 or gvg:HMPREF0421_21258 or gvh:HMPREF9231_0803 | -
rxn33242_c: CTP synthase | UTP + H2O + ATP + L-Glutamine → CTP + ADP + Phosphate + L-Glutamate + 2 H+ | cytosol | 6.3.4.2 | gvg:HMPREF0421_21084 | -
rxn00407_c: CTP aminohydrolase | H2O + CTP + H+ ⇌ NH3 + UTP | cytosol | 3.5.4.13 | gvg:HMPREF0421_20194 | -
rxn32058_c: Utp:Ammonia Ligase (Adp-Forming) | ATP + NH3 + UTP → ADP + Phosphate + CTP + 2 H+ | cytosol | 6.3.4.2 | gvg:HMPREF0421_21084 | -
rxn05847_c: Ctp:Rna Cytidylyltransferase (Dna-Directed) | PPi → CTP | cytosol | 2.7.7.48, 2.7.7.6 | gvg:HMPREF0421_21209 or gvh:HMPREF9231_0331 or gvg:HMPREF0421_21258 or gvh:HMPREF9231_0803 | -
rxn00714_c: P1,P4-Bis(5'-Uridyl)-Tetraphosphate Uridylohydrolase | UppppU + H2O → UTP + H+ + UMP | cytosol | 3.6.1.17 | pas:Pars_2202 | -
rxn29952_c: 5'-Nucleotidase (Dcmp) | H2O + dCMP → Deoxycytidine + Phosphate | cytosol | 3.1.3.-, 3.1.3.5 | bih:BIP78_1623 | -
rxn32982_c: Cytidine-5'-Monophosphate Phosphohydrolase | H2O + CMP → Cytidine + Phosphate | cytosol | 3.1.3.5, 3.1.3.91 | bih:BIP78_1623 | -
rxn02375_c: ATP:pseudouridine 5'-phosphotransferase | Pseudouridine + ATP ⇌ Pseudouridine 5'-phosphate + ADP + H+ | cytosol | 2.7.1.83 | gvg:HMPREF0421_21148 | -
rxn15049_c: Cytidine-5'-Monophosphate Phosphoribohydrolase | H2O + CMP ⇌ Cytosine + alpha-D-Ribose 5-phosphate | cytosol | 3.2.2.10 | prag:EKN56_03970 | -
rxn00362_c: Cytidine-5'-Monophosphate Phosphoribohydrolase | CMP + H2O ⇌ Cytosine + ribose-5-phosphate | cytosol | 3.2.2.10 | - | -